One subsystem of metacyc_16_0_correct_with_REVERSE (sthiele/pyasp), a genome-scale metabolic model of an organism or community that the file does not name: 6 reactions.
The model file names no subsystems; reactions are grouped by the subsystem or pathway that their identifiers have in BiGG, VMH, KEGG or MetaCyc, so a group may be only a fragment of its pathway.

1. ATP:1D-myo-inositol-hexakisphosphate 5-phosphotransferase
   D-myo-inositol (1,3,4,5,6)-pentakisphosphate: C6H7O21P5 + ATP: C10H12N5O13P3 -> a diphospho-1D-myo-inositol tetrakisphosphate: C6H7O24P6 + ADP: C10H12N5O10P2  (CCO-CYTOSOL)

2. RXN-10971
   H+: H + 1D-myo-inositol 1,2,3,4,5,6-hexakisphosphate: C6H6O24P6 + ATP: C10H12N5O13P3 -> 3-diphospho-1D-myo-inositol (1,2,4,5,6)pentakisphosphate: C6H7O27P7 + ADP: C10H12N5O10P2  (CCO-CYTOSOL)

3. RXN-10973
   3-diphospho-1D-myo-inositol (1,2,4,5,6)pentakisphosphate: C6H7O27P7 + ATP: C10H12N5O13P3 -> 3,5-bisdiphosphoinositol-1D-myo-inositol (2,3,4,6)tetrakisphosphate: C6H7O30P8 + ADP: C10H12N5O10P2  (CCO-CYTOSOL)

4. ATP:1D-myo-inositol-hexakisphosphate phosphotransferase
   H+: H + 1D-myo-inositol 1,2,3,4,5,6-hexakisphosphate: C6H6O24P6 + ATP: C10H12N5O13P3 -> 1-diphospho-1D-myo-inositol (2,3,4,5,6)pentakisphosphate: C6H7O27P7 + ADP: C10H12N5O10P2  (CCO-CYTOSOL)

5. ATP:1D-myo-inositol 1-diphosphate 2,3,4,5,6-pentakisphosphate 5-phosphotransferase
   1-diphospho-1D-myo-inositol (2,3,4,5,6)pentakisphosphate: C6H7O27P7 + ATP: C10H12N5O13P3 -> 1,5-bisdiphosphoinositol-1D-myo-inositol (2,3,4,6)tetrakisphosphate: C6H7O30P8 + ADP: C10H12N5O10P2  (CCO-CYTOSOL)

6. RXN-10979
   5-diphospho-1D-myo-inositol (1,2,3,4,6)pentakisphosphate: C6H7O27P7 + ATP: C10H12N5O13P3 -> 3,5-bisdiphosphoinositol-1D-myo-inositol (2,3,4,6)tetrakisphosphate: C6H7O30P8 + ADP: C10H12N5O10P2  (CCO-CYTOSOL)

Subsystem: inositol diphosphates biosynthesis